CoA synthesis in Escherichia coli MP021017 11
Subsystem of AGORA2 Escherichia coli MP021017 11, a genome-scale metabolic model of Escherichia coli MP021017 11, version 2.01. It holds 13 reactions and 11 genes.

- ATP + pantetheine <=> ADP + H+ + Pantetheine 4-phosphate in the cytosol. ATP:Pantothenate 4-Phosphotransferase (EC 2.7.1.33), encoded by 1116065.3.4952_7.peg.
- ATP + H+ + Pantetheine 4-phosphate => Dephospho-CoA + Diphosphate in the cytosol. Phosphopantetheine Adenylyltransferase (Ec 2.7.7.3), encoded by 1116065.3.4145_15.peg.
- ATP + Dephospho-CoA => ADP + CoA + H+ in the cytosol. Dephospho Coenzyme A Kinase (EC 2.7.1.24), encoded by 1116065.3.204_12.peg.
- 2-Dehydropantoate <=> 3-methyl-2-oxobutanoate + formaldehyde in the cytosol. 2 dehydropantoate formaldehyde lyase 3 methyl 2 oxobutanoate forming, encoded by ECMP02101711_RS02235.
- 3-methyl-2-oxobutanoate + H2O + 5,10-Methylenetetrahydrofolate => 2-Dehydropantoate + 5,6,7,8-Tetrahydrofolate in the cytosol. 3-methyl-2-oxobutanoate hydroxymethyltransferase (EC 2.1.2.11), encoded by 1116065.3.236.peg.
- 2-Dehydropantoate + H+ + NADPH => NADP+ + (R)-Pantoate in the cytosol. 2-dehydropantoate 2-reductase (EC 1.1.1.169), encoded by 1116065.3.452.peg.
- beta-alanine + ATP + (R)-Pantoate => AMP + H+ + (R)-Pantothenate + Diphosphate in the cytosol. pantothenate synthase (EC 6.3.2.1), encoded by 1116065.3.235.peg.
- ATP + (R)-Pantothenate => D-4-Phosphopantothenate + ADP + H+ in the cytosol. Pantothenate Kinase (EC 2.7.1.33), encoded by 1116065.3.4952_7.peg.
- D-4-Phosphopantothenate + ATP + L-cysteine => N-((R)-4-Phosphopantothenoyl)-L-cysteine + AMP + H+ + Diphosphate in the cytosol. Phosphopantothenate-Cysteine Ligase (EC 6.3.2.-, 6.3.2.5), encoded by ECMP02101711_RS04130.
- N-((R)-4-Phosphopantothenoyl)-L-cysteine + H+ => CO2 + Pantetheine 4-phosphate in the cytosol. Phosphopantothenoylcysteine Decarboxylase (EC 4.1.1.36), encoded by 1116065.3.4150.peg.
- D-4-Phosphopantothenate + CTP + L-cysteine => N-((R)-4-Phosphopantothenoyl)-L-cysteine + CMP + H+ + Diphosphate in the cytosol. (R)-4-Phosphopantothenate:L-Cysteine Ligase Ec:6.3.2.5, encoded by 1116065.3.4150.peg.
- apoprotein + CoA => acyl carrier protein + H+ + adenosine 3,5-bismonophosphate(4-) in the cytosol. acyl-carrier protein synthase (EC 2.7.8.7), encoded by ECMP02101711_RS09580.
- acyl carrier protein + H2O => apoprotein + H+ + Pantetheine 4-phosphate in the cytosol. [acyl-carrier-protein] phosphodiesterase (EC 3.1.4.14), encoded by ECMP02101711_RS20755.